Fatty acid elongation in Butyricicoccus sp. N54.MGS-46
Subsystem of 1828556.0 (lanl/friendlyNets), a genome-scale metabolic model of Butyricicoccus sp. N54.MGS-46. It holds 6 reactions and 1 gene.
The model file names no subsystems; reactions are grouped by the subsystem or pathway that their identifiers have in BiGG, VMH, KEGG or MetaCyc, so a group may be only a fragment of its pathway.

1. Hexanoyl-CoA:acetyl-CoA C-acyltransferase (rxn03248_c0), EC 2.3.1.16
   Hexanoyl-CoA + Acetyl-CoA ⇌ 3-Oxooctanoyl-CoA + CoA  (cytosol)
   Genes: WP_118481064.1

2. Octanoyl-CoA:acetyl-CoA C-acyltransferase (rxn02680_c0), EC 2.3.1.16
   Acetyl-CoA + Octanoyl-CoA ⇌ 3-Oxodecanoyl-CoA + CoA  (cytosol)
   Genes: WP_118481064.1 or WP_118481064.1

3. myristoyl-CoA:acetylCoA C-myristoyltransferase (rxn02804_c0), EC 2.3.1.155, 2.3.1.16
   Myristoyl-CoA + Acetyl-CoA ⇌ 3-Oxopalmitoyl-CoA + CoA  (cytosol)
   Genes: WP_118481064.1

4. Decanoyl-CoA:acetyl-CoA C-acyltransferase (rxn03243_c0), EC 2.3.1.16
   Acetyl-CoA + Decanoyl-CoA ⇌ 3-Oxododecanoyl-CoA + CoA  (cytosol)
   Genes: WP_118481064.1 or WP_118481064.1

5. butanoyl-CoA:acetyl-CoA C-butanoyltransferase (rxn00874_c0), EC 2.3.1.16, 2.3.1.9
   Acetyl-CoA + Butyryl-CoA ⇌ 3-Oxohexanoyl-CoA + CoA  (cytosol)
   Genes: WP_118481064.1 or WP_118481064.1

6. Lauroyl-CoA:acetyl-CoA C-acyltransferase (rxn06510_c0), EC 2.3.1.16
   Acetyl-CoA + Lauroyl-CoA ⇌ 3-Oxotetradecanoyl-CoA + CoA  (cytosol)
   Genes: WP_118481064.1 or WP_118481064.1